# Asparagine Biosynthesis (SMP0403578)

Organism: Enterobacter cloacae subsp. cloacae ATCC 13047
Category: Metabolite Pathway / Metabolic
Propagated by homology from SMP0000833

## Description
Asparagine is an amino acid used in protein synthesis, specifically the biosynthesis of glycoproteins. In E.coli, L-asparagine can be synthesized from L-aspartic acid by either utilizing asparagine synthetase B with L-glutamine or ammonia. Both reactions are driven by ATP however the reaction with ammonia utilizes both asparagine synthetase B and aspartate-ammonia ligase.